# Cardiolipin Biosynthesis CL(14:0/15:1(11Z)/15:1(9Z)/20:1(13Z)) (PW008810)

Organism: Saccharomyces cerevisiae S288C
Source: YMDB

## Proteins
Probable 1-acyl-sn-glycerol-3-phosphate acyltransferase (SLC1, YDL052C, P33333); Glycerol-3-phosphate O-acyltransferase 1 (GPT1, YBL011W, P32784); Glycerol-3-phosphate O-acyltransferase 2 (GPT2, YKR067W, P36148); Lysophospholipid acyltransferase (ALE1, YOR175C, Q08548); CDP-diacylglycerol--glycerol-3-phosphate 3-phosphatidyltransferase (PGS1, YCL004W, P25578); Phosphatidate cytidylyltransferase (CDS1, YBR029C, P38221); Cardiolipin synthase (CRD1, YDL142C, Q07560); Lipase 5 (TGL5, YOR081C, Q12043); Lipase 4 (TGL4, YKR089C, P36165); Phosphatidylglycerophosphatase GEP4, mitochondrial (GEP4, YHR100C, P38812); Taz1p (N1NWI7); Cld1p (N1P9W4); Mitochondrial distribution and morphology protein 35 (MDM35, YKL053C-A, O60200); Mitochondrial distribution and morphology protein 10 (MDM10, YAL010C, P18409); Maintenance of mitochondrial morphology protein 1 (MMM1, YLL006W, P41800); Mitochondrial distribution and morphology protein 34 (MDM34, YGL219C, P53083); Phosphatidate cytidylyltransferase, mitochondrial (TAM41, YGR046W, P53230); Protein UPS1, mitochondrial (UPS1, YLR193C, Q05776); Lysophosphatidic acid:oleoyl-CoA acyltransferase 1 (LOA1, YPR139C, Q06508); Mitochondrial distribution and morphology protein 12 (MDM12, YOL009C, Q92328)

## Metabolites
Coenzyme A; Glycerol 3-phosphate; Pyrophosphate; LPA(16:0/0:0); Cytidine triphosphate; Palmityl-CoA; Dihydroxyacetone phosphate; Cytidine monophosphate; NADPH; NADP; hexadec-2-enoyl-CoA; palmitoyl-CoA; hydron; water; phosphate; PA(16:0/16:1(9Z)); CL(14:0/15:1(11Z)/15:1(9Z)/20:1(13Z)); 1-MLCL(0:0/16:0/16:0/16:0); 2-MLCL(16:0/16:0/16:0/0:0); CDP-DG(14:0/15:1(11Z)); CDP-DG(15:1(9Z)/20:1(13Z)); PA(14:0/15:1(11Z)); PGP(16:0/16:0); PG(16:0/16:0); Glycerone phosphate

## Reactions of these enzymes among the pathway's metabolites
1. PA(14:0/15:1(11Z)) + Hydrogen Ion + Cytidine triphosphate => Pyrophosphate + CDP-DG(14:0/15:1(11Z)); enzyme: Phosphatidate cytidylyltransferase (CDS1), Phosphatidate cytidylyltransferase, mitochondrial (TAM41)
2. CDP-DG(14:0/15:1(11Z)) + Glycerol 3-phosphate => PGP(16:0/16:0) + Hydrogen Ion + Cytidine monophosphate; enzyme: CDP-diacylglycerol--glycerol-3-phosphate 3-phosphatidyltransferase (PGS1)
3. PGP(16:0/16:0) + water => phosphate + PG(16:0/16:0); enzyme: Phosphatidylglycerophosphatase GEP4, mitochondrial (GEP4)
4. PG(16:0/16:0) + CDP-DG(15:1(9Z)/20:1(13Z)) => Cytidine monophosphate + Hydrogen Ion + CL(14:0/15:1(11Z)/15:1(9Z)/20:1(13Z)); enzyme: Cardiolipin synthase (CRD1)
5. CL(14:0/15:1(11Z)/15:1(9Z)/20:1(13Z)) => 1-MLCL(0:0/16:0/16:0/16:0); enzyme: Cld1p (N1P9W4)
6. 2-MLCL(16:0/16:0/16:0/0:0) => CL(14:0/15:1(11Z)/15:1(9Z)/20:1(13Z)); enzyme: Taz1p (N1NWI7)